SRR9220558.asm1 (Gibbons-Lab/2021_microbiome_course_data): Pentose phosphate pathway
Organism: an organism or community that the file does not name
15 reactions and 26 genes.
The model file names no subsystems; reactions are grouped by the subsystem or pathway that their identifiers have in BiGG, VMH, KEGG or MetaCyc, so a group may be only a fragment of its pathway.

1. Glucose 6-phosphate dehydrogenase (G6PDH2r), EC 1.1.1.363, 1.1.1.49
   D-Glucose 6-phosphate + NADP+ ⇌ 6-phospho-D-glucono-1,5-lactone + H+ + NADPH  (cytosol)
   Genes: k141_269_243

2. 6-phosphogluconolactonase (PGL), EC 3.1.1.31
   6-phospho-D-glucono-1,5-lactone + H2O → 6-Phospho-D-gluconate + H+  (cytosol)
   Genes: k141_258_85 or k141_269_243 or k141_27_39

3. 6-phosphogluconate dehydratase (EDD), EC 4.2.1.12
   6-Phospho-D-gluconate → 2-Dehydro-3-deoxy-D-gluconate 6-phosphate + H2O  (cytosol)
   Genes: k141_223_73 or k141_269_242 or k141_269_40

4. 2-dehydro-3-deoxy-phosphogluconate aldolase (EDA), EC 4.1.2.14, 4.1.2.55
   2-Dehydro-3-deoxy-D-gluconate 6-phosphate → Glyceraldehyde 3-phosphate + Pyruvate  (cytosol)
   Genes: k141_146_29 or k141_269_241

5. Transaldolase (TALA), EC 2.2.1.2
   Glyceraldehyde 3-phosphate + Sedoheptulose 7-phosphate ⇌ D-Erythrose 4-phosphate + D-Fructose 6-phosphate  (cytosol)
   Genes: k141_189_45 or k141_212_117 or k141_240_189

6. Sedoheptulose 1,7-bisphosphate D-glyceraldehyde-3-phosphate-lyase (FBA3), EC 4.1.2.13
   Sedoheptulose 1,7-bisphosphate ⇌ Dihydroxyacetone phosphate + D-Erythrose 4-phosphate  (cytosol)
   Genes: k141_145_58 or k141_150_124 or k141_29_47 or k141_95_157

7. Transketolase (TKT2), EC 2.2.1.1
   D-Erythrose 4-phosphate + D-Xylulose 5-phosphate ⇌ D-Fructose 6-phosphate + Glyceraldehyde 3-phosphate  (cytosol)
   Genes: k141_145_43 or k141_189_44

8. Transketolase (TKT1), EC 2.2.1.1
   Alpha-D-Ribose 5-phosphate + D-Xylulose 5-phosphate ⇌ Glyceraldehyde 3-phosphate + Sedoheptulose 7-phosphate  (cytosol)
   Genes: k141_145_43 or k141_189_44

9. Phosphofructokinase (s7p) (PFK_3), EC 2.7.1.11
   ATP + Sedoheptulose 7-phosphate → ADP + H+ + Sedoheptulose 1,7-bisphosphate  (cytosol)
   Genes: k141_212_83

10. Sedoheptulose-bisphosphatase (SBP), EC 3.1.3.11, 3.1.3.37
   H2O + Sedoheptulose 1,7-bisphosphate → Phosphate + Sedoheptulose 7-phosphate  (cytosol)
   Genes: k141_212_92

11. Phosphogluconate dehydrogenase (GND), EC 1.1.1.351, 1.1.1.44
   6-Phospho-D-gluconate + NADP+ → CO2 + NADPH + D-Ribulose 5-phosphate  (cytosol)
   Genes: k141_141_28 or k141_150_110

12. Ribulose 5-phosphate 3-epimerase (RPE), EC 5.1.3.1
   D-Ribulose 5-phosphate ⇌ D-Xylulose 5-phosphate  (cytosol)
   Genes: k141_138_15 or k141_29_171

13. Ribose-5-phosphate isomerase (RPI), EC 5.3.1.6
   Alpha-D-Ribose 5-phosphate ⇌ D-Ribulose 5-phosphate  (cytosol)
   Genes: k141_101_81 or k141_145_73

14. Glucose 6 phosphate isomerase (G6PI), EC 5.1.3.15, 5.3.1.9
   D-Glucose 6-phosphate ⇌ Beta D glucose 6 phosphate  (cytosol)
   Genes: k141_101_21

15. Beta-D-Glucose-6-phosphate NADP+ 1-oxoreductase (G6PBDH), EC 1.1.1.363, 1.1.1.49
   Beta D glucose 6 phosphate + NADP+ → 6-phospho-D-glucono-1,5-lactone + H+ + NADPH  (cytosol)
   Genes: k141_269_243